# Protein kinase C zeta type (gene PRKCZ, UniProt Q05513, HMDBP01374, locus 1p36.33-p36.2); also called nPKC-zeta, SubName: cDNA FLJ53316, highly similar to Protein kinase C zeta type (EC 2.7.11.13) (part 1 of 2)

Organism: Homo sapiens
EC: 2.7.11.13
Location: Cytoplasm; Endosome
General function: Involved in protein serine/threonine kinase activity
Specific function: PKC is activated by diacylglycerol which in turn phosphorylates a range of cellular proteins. PKC also serves as the receptor for phorbol esters, a class of tumor promoters. Subunit of a quaternary complex that plays a central role in epithelial cell polarization
Domains: C1_1 (PF00130), Pkinase (PF00069), PB1 (PF00564), Pkinase_C (PF00433)

## Associated metabolites
DG(14:0/14:0/0:0); DG(14:0/14:1(9Z)/0:0); DG(14:0/15:0/0:0); DG(14:0/16:0/0:0); DG(14:0/16:1(9Z)/0:0); DG(14:0/18:0/0:0); DG(14:0/18:1(11Z)/0:0); DG(14:0/18:1(9Z)/0:0); DG(14:0/18:2(9Z,12Z)/0:0); DG(14:0/18:3(6Z,9Z,12Z)/0:0); DG(14:0/18:3(9Z,12Z,15Z)/0:0); DG(14:0/18:4(6Z,9Z,12Z,15Z)/0:0); DG(14:0/20:0/0:0); DG(14:0/20:1(11Z)/0:0); DG(14:0/20:2(11Z,14Z)/0:0); DG(14:0/20:3(5Z,8Z,11Z)/0:0); DG(14:0/20:3(8Z,11Z,14Z)/0:0); DG(14:0/20:4(5Z,8Z,11Z,14Z)/0:0); DG(14:0/20:4(8Z,11Z,14Z,17Z)/0:0); DG(14:0/20:5(5Z,8Z,11Z,14Z,17Z)/0:0); DG(14:0/22:0/0:0); DG(14:0/22:1(13Z)/0:0); DG(14:0/22:2(13Z,16Z)/0:0); DG(14:0/22:4(7Z,10Z,13Z,16Z)/0:0); DG(14:0/22:5(4Z,7Z,10Z,13Z,16Z)/0:0); DG(14:0/22:5(7Z,10Z,13Z,16Z,19Z)/0:0); DG(14:0/22:6(4Z,7Z,10Z,13Z,16Z,19Z)/0:0); DG(14:0/24:0/0:0); DG(14:0/24:1(15Z)/0:0); DG(14:1(9Z)/14:0/0:0); DG(14:1(9Z)/14:1(9Z)/0:0); DG(14:1(9Z)/15:0/0:0); DG(14:1(9Z)/16:0/0:0); DG(14:1(9Z)/16:1(9Z)/0:0); DG(14:1(9Z)/18:0/0:0); DG(14:1(9Z)/18:1(11Z)/0:0); DG(14:1(9Z)/18:1(9Z)/0:0); DG(14:1(9Z)/18:2(9Z,12Z)/0:0); DG(14:1(9Z)/18:3(6Z,9Z,12Z)/0:0); DG(14:1(9Z)/18:3(9Z,12Z,15Z)/0:0); DG(14:1(9Z)/18:4(6Z,9Z,12Z,15Z)/0:0); DG(14:1(9Z)/20:0/0:0); DG(14:1(9Z)/20:1(11Z)/0:0); DG(14:1(9Z)/20:2(11Z,14Z)/0:0); DG(14:1(9Z)/20:3(5Z,8Z,11Z)/0:0); DG(14:1(9Z)/20:3(8Z,11Z,14Z)/0:0); DG(14:1(9Z)/20:4(5Z,8Z,11Z,14Z)/0:0); DG(14:1(9Z)/20:4(8Z,11Z,14Z,17Z)/0:0); DG(14:1(9Z)/20:5(5Z,8Z,11Z,14Z,17Z)/0:0); DG(14:1(9Z)/22:0/0:0); DG(14:1(9Z)/22:1(13Z)/0:0); DG(14:1(9Z)/22:2(13Z,16Z)/0:0); DG(14:1(9Z)/22:4(7Z,10Z,13Z,16Z)/0:0); DG(14:1(9Z)/22:5(4Z,7Z,10Z,13Z,16Z)/0:0); DG(14:1(9Z)/22:5(7Z,10Z,13Z,16Z,19Z)/0:0); DG(14:1(9Z)/22:6(4Z,7Z,10Z,13Z,16Z,19Z)/0:0); DG(14:1(9Z)/24:0/0:0); DG(14:1(9Z)/24:1(15Z)/0:0); DG(15:0/14:0/0:0); DG(15:0/14:1(9Z)/0:0); DG(15:0/15:0/0:0); DG(15:0/16:0/0:0); DG(15:0/16:1(9Z)/0:0); DG(15:0/18:0/0:0); DG(15:0/18:1(11Z)/0:0); DG(15:0/18:1(9Z)/0:0); DG(15:0/18:2(9Z,12Z)/0:0); DG(15:0/18:3(6Z,9Z,12Z)/0:0); DG(15:0/18:3(9Z,12Z,15Z)/0:0); DG(15:0/18:4(6Z,9Z,12Z,15Z)/0:0); DG(15:0/20:0/0:0); DG(15:0/20:1(11Z)/0:0); DG(15:0/20:2(11Z,14Z)/0:0); DG(15:0/20:3(5Z,8Z,11Z)/0:0); DG(15:0/20:3(8Z,11Z,14Z)/0:0); DG(15:0/20:4(5Z,8Z,11Z,14Z)/0:0); DG(15:0/20:4(8Z,11Z,14Z,17Z)/0:0); DG(15:0/20:5(5Z,8Z,11Z,14Z,17Z)/0:0); DG(15:0/22:0/0:0); DG(15:0/22:1(13Z)/0:0); DG(15:0/22:2(13Z,16Z)/0:0); DG(15:0/22:4(7Z,10Z,13Z,16Z)/0:0); DG(15:0/22:5(4Z,7Z,10Z,13Z,16Z)/0:0); DG(15:0/22:5(7Z,10Z,13Z,16Z,19Z)/0:0); DG(15:0/22:6(4Z,7Z,10Z,13Z,16Z,19Z)/0:0); DG(15:0/24:0/0:0); DG(15:0/24:1(15Z)/0:0); DG(16:0/14:0/0:0); DG(16:0/14:1(9Z)/0:0); DG(16:0/15:0/0:0); DG(16:0/16:0/0:0); DG(16:0/16:1(9Z)/0:0); DG(16:0/18:0/0:0); DG(16:0/18:1(11Z)/0:0); DG(16:0/18:1(9Z)/0:0); DG(16:0/18:2(9Z,12Z)/0:0); DG(16:0/18:3(6Z,9Z,12Z)/0:0); DG(16:0/18:3(9Z,12Z,15Z)/0:0); DG(16:0/18:4(6Z,9Z,12Z,15Z)/0:0); DG(16:0/20:0/0:0); DG(16:0/20:1(11Z)/0:0); DG(16:0/20:2(11Z,14Z)/0:0); DG(16:0/20:3(5Z,8Z,11Z)/0:0); DG(16:0/20:3(8Z,11Z,14Z)/0:0); DG(16:0/20:4(5Z,8Z,11Z,14Z)/0:0); DG(16:0/20:4(8Z,11Z,14Z,17Z)/0:0); DG(16:0/20:5(5Z,8Z,11Z,14Z,17Z)/0:0); DG(16:0/22:0/0:0); DG(16:0/22:1(13Z)/0:0); DG(16:0/22:2(13Z,16Z)/0:0); DG(16:0/22:4(7Z,10Z,13Z,16Z)/0:0); DG(16:0/22:5(4Z,7Z,10Z,13Z,16Z)/0:0); DG(16:0/22:5(7Z,10Z,13Z,16Z,19Z)/0:0); DG(16:0/22:6(4Z,7Z,10Z,13Z,16Z,19Z)/0:0); DG(16:0/24:0/0:0); DG(16:0/24:1(15Z)/0:0); DG(16:1(9Z)/14:0/0:0); DG(16:1(9Z)/14:1(9Z)/0:0); DG(16:1(9Z)/15:0/0:0); DG(16:1(9Z)/16:0/0:0); DG(16:1(9Z)/16:1(9Z)/0:0); DG(16:1(9Z)/18:0/0:0); DG(16:1(9Z)/18:1(11Z)/0:0); DG(16:1(9Z)/18:1(9Z)/0:0); DG(16:1(9Z)/18:2(9Z,12Z)/0:0); DG(16:1(9Z)/18:3(6Z,9Z,12Z)/0:0); DG(16:1(9Z)/18:3(9Z,12Z,15Z)/0:0); DG(16:1(9Z)/18:4(6Z,9Z,12Z,15Z)/0:0); DG(16:1(9Z)/20:0/0:0); DG(16:1(9Z)/20:1(11Z)/0:0); DG(16:1(9Z)/20:2(11Z,14Z)/0:0); DG(16:1(9Z)/20:3(5Z,8Z,11Z)/0:0); DG(16:1(9Z)/20:3(8Z,11Z,14Z)/0:0); DG(16:1(9Z)/20:4(5Z,8Z,11Z,14Z)/0:0); DG(16:1(9Z)/20:4(8Z,11Z,14Z,17Z)/0:0); DG(16:1(9Z)/20:5(5Z,8Z,11Z,14Z,17Z)/0:0); DG(16:1(9Z)/22:0/0:0); DG(16:1(9Z)/22:1(13Z)/0:0); DG(16:1(9Z)/22:2(13Z,16Z)/0:0); DG(16:1(9Z)/22:4(7Z,10Z,13Z,16Z)/0:0); DG(16:1(9Z)/22:5(4Z,7Z,10Z,13Z,16Z)/0:0); DG(16:1(9Z)/22:5(7Z,10Z,13Z,16Z,19Z)/0:0); DG(16:1(9Z)/22:6(4Z,7Z,10Z,13Z,16Z,19Z)/0:0); DG(16:1(9Z)/24:0/0:0); DG(16:1(9Z)/24:1(15Z)/0:0); DG(18:0/14:0/0:0); DG(18:0/14:1(9Z)/0:0); DG(18:0/15:0/0:0); DG(18:0/16:0/0:0); DG(18:0/16:1(9Z)/0:0); DG(18:0/18:0/0:0); DG(18:0/18:1(11Z)/0:0); DG(18:0/18:1(9Z)/0:0); DG(18:0/18:2(9Z,12Z)/0:0); DG(18:0/18:3(6Z,9Z,12Z)/0:0); DG(18:0/18:3(9Z,12Z,15Z)/0:0); DG(18:0/18:4(6Z,9Z,12Z,15Z)/0:0); DG(18:0/20:0/0:0); DG(18:0/20:1(11Z)/0:0); DG(18:0/20:2(11Z,14Z)/0:0); DG(18:0/20:3(5Z,8Z,11Z)/0:0); DG(18:0/20:3(8Z,11Z,14Z)/0:0); DG(18:0/20:4(5Z,8Z,11Z,14Z)/0:0); DG(18:0/20:4(8Z,11Z,14Z,17Z)/0:0); DG(18:0/20:5(5Z,8Z,11Z,14Z,17Z)/0:0); DG(18:0/22:0/0:0); DG(18:0/22:1(13Z)/0:0); DG(18:0/22:2(13Z,16Z)/0:0); DG(18:0/22:4(7Z,10Z,13Z,16Z)/0:0); DG(18:0/22:5(4Z,7Z,10Z,13Z,16Z)/0:0); DG(18:0/22:5(7Z,10Z,13Z,16Z,19Z)/0:0); DG(18:0/22:6(4Z,7Z,10Z,13Z,16Z,19Z)/0:0); DG(18:0/24:0/0:0); DG(18:0/24:1(15Z)/0:0); DG(18:1(11Z)/14:0/0:0); DG(18:1(11Z)/14:1(9Z)/0:0); DG(18:1(11Z)/15:0/0:0); DG(18:1(11Z)/16:0/0:0); DG(18:1(11Z)/16:1(9Z)/0:0); DG(18:1(11Z)/18:0/0:0); DG(18:1(11Z)/18:1(11Z)/0:0); DG(18:1(11Z)/18:1(9Z)/0:0); DG(18:1(11Z)/18:2(9Z,12Z)/0:0); DG(18:1(11Z)/18:3(6Z,9Z,12Z)/0:0); DG(18:1(11Z)/18:3(9Z,12Z,15Z)/0:0); DG(18:1(11Z)/18:4(6Z,9Z,12Z,15Z)/0:0); DG(18:1(11Z)/20:0/0:0); DG(18:1(11Z)/20:1(11Z)/0:0); DG(18:1(11Z)/20:2(11Z,14Z)/0:0); DG(18:1(11Z)/20:3(5Z,8Z,11Z)/0:0); DG(18:1(11Z)/20:3(8Z,11Z,14Z)/0:0); DG(18:1(11Z)/20:4(5Z,8Z,11Z,14Z)/0:0); DG(18:1(11Z)/20:4(8Z,11Z,14Z,17Z)/0:0); DG(18:1(11Z)/20:5(5Z,8Z,11Z,14Z,17Z)/0:0); DG(18:1(11Z)/22:0/0:0); DG(18:1(11Z)/22:1(13Z)/0:0); DG(18:1(11Z)/22:2(13Z,16Z)/0:0); DG(18:1(11Z)/22:4(7Z,10Z,13Z,16Z)/0:0); DG(18:1(11Z)/22:5(4Z,7Z,10Z,13Z,16Z)/0:0); DG(18:1(11Z)/22:5(7Z,10Z,13Z,16Z,19Z)/0:0); DG(18:1(11Z)/22:6(4Z,7Z,10Z,13Z,16Z,19Z)/0:0); DG(18:1(11Z)/24:0/0:0); DG(18:1(11Z)/24:1(15Z)/0:0); DG(18:1(9Z)/14:0/0:0); DG(18:1(9Z)/14:1(9Z)/0:0); DG(18:1(9Z)/15:0/0:0); DG(18:1(9Z)/16:0/0:0); DG(18:1(9Z)/16:1(9Z)/0:0); DG(18:1(9Z)/18:0/0:0); DG(18:1(9Z)/18:1(11Z)/0:0); DG(18:1(9Z)/18:1(9Z)/0:0); DG(18:1(9Z)/18:2(9Z,12Z)/0:0); DG(18:1(9Z)/18:3(6Z,9Z,12Z)/0:0); DG(18:1(9Z)/18:3(9Z,12Z,15Z)/0:0); DG(18:1(9Z)/18:4(6Z,9Z,12Z,15Z)/0:0); DG(18:1(9Z)/20:0/0:0); DG(18:1(9Z)/20:1(11Z)/0:0); DG(18:1(9Z)/20:2(11Z,14Z)/0:0); DG(18:1(9Z)/20:3(5Z,8Z,11Z)/0:0); DG(18:1(9Z)/20:3(8Z,11Z,14Z)/0:0); DG(18:1(9Z)/20:4(5Z,8Z,11Z,14Z)/0:0); DG(18:1(9Z)/20:4(8Z,11Z,14Z,17Z)/0:0); DG(18:1(9Z)/20:5(5Z,8Z,11Z,14Z,17Z)/0:0); DG(18:1(9Z)/22:0/0:0); DG(18:1(9Z)/22:1(13Z)/0:0); DG(18:1(9Z)/22:2(13Z,16Z)/0:0); DG(18:1(9Z)/22:4(7Z,10Z,13Z,16Z)/0:0); DG(18:1(9Z)/22:5(4Z,7Z,10Z,13Z,16Z)/0:0); DG(18:1(9Z)/22:5(7Z,10Z,13Z,16Z,19Z)/0:0); DG(18:1(9Z)/22:6(4Z,7Z,10Z,13Z,16Z,19Z)/0:0); DG(18:1(9Z)/24:0/0:0); DG(18:1(9Z)/24:1(15Z)/0:0); DG(18:2(9Z,12Z)/14:0/0:0); DG(18:2(9Z,12Z)/14:1(9Z)/0:0); DG(18:2(9Z,12Z)/15:0/0:0); DG(18:2(9Z,12Z)/16:0/0:0); DG(18:2(9Z,12Z)/16:1(9Z)/0:0); DG(18:2(9Z,12Z)/18:0/0:0); DG(18:2(9Z,12Z)/18:1(11Z)/0:0); DG(18:2(9Z,12Z)/18:1(9Z)/0:0); DG(18:2(9Z,12Z)/18:2(9Z,12Z)/0:0); DG(18:2(9Z,12Z)/18:3(6Z,9Z,12Z)/0:0); DG(18:2(9Z,12Z)/18:3(9Z,12Z,15Z)/0:0); DG(18:2(9Z,12Z)/18:4(6Z,9Z,12Z,15Z)/0:0); DG(18:2(9Z,12Z)/20:0/0:0); DG(18:2(9Z,12Z)/20:1(11Z)/0:0); DG(18:2(9Z,12Z)/20:2(11Z,14Z)/0:0); DG(18:2(9Z,12Z)/20:3(5Z,8Z,11Z)/0:0); DG(18:2(9Z,12Z)/20:3(8Z,11Z,14Z)/0:0); DG(18:2(9Z,12Z)/20:4(5Z,8Z,11Z,14Z)/0:0); DG(18:2(9Z,12Z)/20:4(8Z,11Z,14Z,17Z)/0:0); DG(18:2(9Z,12Z)/20:5(5Z,8Z,11Z,14Z,17Z)/0:0); DG(18:2(9Z,12Z)/22:0/0:0); DG(18:2(9Z,12Z)/22:1(13Z)/0:0); DG(18:2(9Z,12Z)/22:2(13Z,16Z)/0:0); DG(18:2(9Z,12Z)/22:4(7Z,10Z,13Z,16Z)/0:0); DG(18:2(9Z,12Z)/22:5(4Z,7Z,10Z,13Z,16Z)/0:0); DG(18:2(9Z,12Z)/22:5(7Z,10Z,13Z,16Z,19Z)/0:0); DG(18:2(9Z,12Z)/22:6(4Z,7Z,10Z,13Z,16Z,19Z)/0:0); DG(18:2(9Z,12Z)/24:0/0:0); DG(18:2(9Z,12Z)/24:1(15Z)/0:0); DG(18:3(6Z,9Z,12Z)/14:0/0:0); DG(18:3(6Z,9Z,12Z)/14:1(9Z)/0:0); DG(18:3(6Z,9Z,12Z)/15:0/0:0); DG(18:3(6Z,9Z,12Z)/16:0/0:0); DG(18:3(6Z,9Z,12Z)/16:1(9Z)/0:0); DG(18:3(6Z,9Z,12Z)/18:0/0:0); DG(18:3(6Z,9Z,12Z)/18:1(11Z)/0:0); DG(18:3(6Z,9Z,12Z)/18:1(9Z)/0:0); DG(18:3(6Z,9Z,12Z)/18:2(9Z,12Z)/0:0); DG(18:3(6Z,9Z,12Z)/18:3(6Z,9Z,12Z)/0:0); DG(18:3(6Z,9Z,12Z)/18:3(9Z,12Z,15Z)/0:0); DG(18:3(6Z,9Z,12Z)/18:4(6Z,9Z,12Z,15Z)/0:0); DG(18:3(6Z,9Z,12Z)/20:0/0:0); DG(18:3(6Z,9Z,12Z)/20:1(11Z)/0:0); DG(18:3(6Z,9Z,12Z)/20:2(11Z,14Z)/0:0); DG(18:3(6Z,9Z,12Z)/20:3(5Z,8Z,11Z)/0:0); DG(18:3(6Z,9Z,12Z)/20:3(8Z,11Z,14Z)/0:0); DG(18:3(6Z,9Z,12Z)/20:4(5Z,8Z,11Z,14Z)/0:0); DG(18:3(6Z,9Z,12Z)/20:4(8Z,11Z,14Z,17Z)/0:0); DG(18:3(6Z,9Z,12Z)/20:5(5Z,8Z,11Z,14Z,17Z)/0:0); DG(18:3(6Z,9Z,12Z)/22:0/0:0); DG(18:3(6Z,9Z,12Z)/22:1(13Z)/0:0); DG(18:3(6Z,9Z,12Z)/22:2(13Z,16Z)/0:0); DG(18:3(6Z,9Z,12Z)/22:4(7Z,10Z,13Z,16Z)/0:0); DG(18:3(6Z,9Z,12Z)/22:5(4Z,7Z,10Z,13Z,16Z)/0:0); DG(18:3(6Z,9Z,12Z)/22:5(7Z,10Z,13Z,16Z,19Z)/0:0); DG(18:3(6Z,9Z,12Z)/22:6(4Z,7Z,10Z,13Z,16Z,19Z)/0:0); DG(18:3(6Z,9Z,12Z)/24:0/0:0); DG(18:3(6Z,9Z,12Z)/24:1(15Z)/0:0); DG(18:3(9Z,12Z,15Z)/14:0/0:0); DG(18:3(9Z,12Z,15Z)/14:1(9Z)/0:0); DG(18:3(9Z,12Z,15Z)/15:0/0:0); DG(18:3(9Z,12Z,15Z)/16:0/0:0); DG(18:3(9Z,12Z,15Z)/16:1(9Z)/0:0); DG(18:3(9Z,12Z,15Z)/18:0/0:0); DG(18:3(9Z,12Z,15Z)/18:1(11Z)/0:0); DG(18:3(9Z,12Z,15Z)/18:1(9Z)/0:0); DG(18:3(9Z,12Z,15Z)/18:2(9Z,12Z)/0:0); DG(18:3(9Z,12Z,15Z)/18:3(6Z,9Z,12Z)/0:0); DG(18:3(9Z,12Z,15Z)/18:3(9Z,12Z,15Z)/0:0); DG(18:3(9Z,12Z,15Z)/18:4(6Z,9Z,12Z,15Z)/0:0); DG(18:3(9Z,12Z,15Z)/20:0/0:0); DG(18:3(9Z,12Z,15Z)/20:1(11Z)/0:0); DG(18:3(9Z,12Z,15Z)/20:2(11Z,14Z)/0:0); DG(18:3(9Z,12Z,15Z)/20:3(5Z,8Z,11Z)/0:0); DG(18:3(9Z,12Z,15Z)/20:3(8Z,11Z,14Z)/0:0); DG(18:3(9Z,12Z,15Z)/20:4(5Z,8Z,11Z,14Z)/0:0); DG(18:3(9Z,12Z,15Z)/20:4(8Z,11Z,14Z,17Z)/0:0); DG(18:3(9Z,12Z,15Z)/20:5(5Z,8Z,11Z,14Z,17Z)/0:0); DG(18:3(9Z,12Z,15Z)/22:0/0:0); DG(18:3(9Z,12Z,15Z)/22:1(13Z)/0:0); DG(18:3(9Z,12Z,15Z)/22:2(13Z,16Z)/0:0); DG(18:3(9Z,12Z,15Z)/22:4(7Z,10Z,13Z,16Z)/0:0); DG(18:3(9Z,12Z,15Z)/22:5(4Z,7Z,10Z,13Z,16Z)/0:0); DG(18:3(9Z,12Z,15Z)/22:5(7Z,10Z,13Z,16Z,19Z)/0:0); DG(18:3(9Z,12Z,15Z)/22:6(4Z,7Z,10Z,13Z,16Z,19Z)/0:0); DG(18:3(9Z,12Z,15Z)/24:0/0:0); DG(18:3(9Z,12Z,15Z)/24:1(15Z)/0:0); DG(18:4(6Z,9Z,12Z,15Z)/14:0/0:0); DG(18:4(6Z,9Z,12Z,15Z)/14:1(9Z)/0:0); DG(18:4(6Z,9Z,12Z,15Z)/15:0/0:0); DG(18:4(6Z,9Z,12Z,15Z)/16:0/0:0); DG(18:4(6Z,9Z,12Z,15Z)/16:1(9Z)/0:0); DG(18:4(6Z,9Z,12Z,15Z)/18:0/0:0); DG(18:4(6Z,9Z,12Z,15Z)/18:1(11Z)/0:0); DG(18:4(6Z,9Z,12Z,15Z)/18:1(9Z)/0:0); DG(18:4(6Z,9Z,12Z,15Z)/18:2(9Z,12Z)/0:0); DG(18:4(6Z,9Z,12Z,15Z)/18:3(6Z,9Z,12Z)/0:0); DG(18:4(6Z,9Z,12Z,15Z)/18:3(9Z,12Z,15Z)/0:0); DG(18:4(6Z,9Z,12Z,15Z)/18:4(6Z,9Z,12Z,15Z)/0:0); DG(18:4(6Z,9Z,12Z,15Z)/20:0/0:0); DG(18:4(6Z,9Z,12Z,15Z)/20:1(11Z)/0:0); DG(18:4(6Z,9Z,12Z,15Z)/20:2(11Z,14Z)/0:0); DG(18:4(6Z,9Z,12Z,15Z)/20:3(5Z,8Z,11Z)/0:0); DG(18:4(6Z,9Z,12Z,15Z)/20:3(8Z,11Z,14Z)/0:0); DG(18:4(6Z,9Z,12Z,15Z)/20:4(5Z,8Z,11Z,14Z)/0:0); DG(18:4(6Z,9Z,12Z,15Z)/20:4(8Z,11Z,14Z,17Z)/0:0); DG(18:4(6Z,9Z,12Z,15Z)/20:5(5Z,8Z,11Z,14Z,17Z)/0:0); DG(18:4(6Z,9Z,12Z,15Z)/22:0/0:0); DG(18:4(6Z,9Z,12Z,15Z)/22:1(13Z)/0:0); DG(18:4(6Z,9Z,12Z,15Z)/22:2(13Z,16Z)/0:0); DG(18:4(6Z,9Z,12Z,15Z)/22:4(7Z,10Z,13Z,16Z)/0:0); DG(18:4(6Z,9Z,12Z,15Z)/22:5(4Z,7Z,10Z,13Z,16Z)/0:0); DG(18:4(6Z,9Z,12Z,15Z)/22:5(7Z,10Z,13Z,16Z,19Z)/0:0); DG(18:4(6Z,9Z,12Z,15Z)/22:6(4Z,7Z,10Z,13Z,16Z,19Z)/0:0); DG(18:4(6Z,9Z,12Z,15Z)/24:0/0:0); DG(18:4(6Z,9Z,12Z,15Z)/24:1(15Z)/0:0); DG(20:0/14:0/0:0); DG(20:0/14:1(9Z)/0:0); DG(20:0/15:0/0:0); DG(20:0/16:0/0:0); DG(20:0/16:1(9Z)/0:0); DG(20:0/18:0/0:0); DG(20:0/18:1(11Z)/0:0); DG(20:0/18:1(9Z)/0:0); DG(20:0/18:2(9Z,12Z)/0:0); DG(20:0/18:3(6Z,9Z,12Z)/0:0); DG(20:0/18:3(9Z,12Z,15Z)/0:0); DG(20:0/18:4(6Z,9Z,12Z,15Z)/0:0); DG(20:0/20:0/0:0); DG(20:0/20:1(11Z)/0:0); DG(20:0/20:2(11Z,14Z)/0:0); DG(20:0/20:3(5Z,8Z,11Z)/0:0); DG(20:0/20:3(8Z,11Z,14Z)/0:0); DG(20:0/20:4(5Z,8Z,11Z,14Z)/0:0); DG(20:0/20:4(8Z,11Z,14Z,17Z)/0:0); DG(20:0/20:5(5Z,8Z,11Z,14Z,17Z)/0:0); DG(20:0/22:0/0:0); DG(20:0/22:1(13Z)/0:0); DG(20:0/22:2(13Z,16Z)/0:0); DG(20:0/22:4(7Z,10Z,13Z,16Z)/0:0); DG(20:0/22:5(4Z,7Z,10Z,13Z,16Z)/0:0); DG(20:0/22:5(7Z,10Z,13Z,16Z,19Z)/0:0); DG(20:0/22:6(4Z,7Z,10Z,13Z,16Z,19Z)/0:0); DG(20:0/24:0/0:0); DG(20:0/24:1(15Z)/0:0); DG(20:1(11Z)/14:0/0:0); DG(20:1(11Z)/14:1(9Z)/0:0); DG(20:1(11Z)/15:0/0:0); DG(20:1(11Z)/16:0/0:0); DG(20:1(11Z)/16:1(9Z)/0:0); DG(20:1(11Z)/18:0/0:0); DG(20:1(11Z)/18:1(11Z)/0:0); DG(20:1(11Z)/18:1(9Z)/0:0); DG(20:1(11Z)/18:2(9Z,12Z)/0:0); DG(20:1(11Z)/18:3(6Z,9Z,12Z)/0:0); DG(20:1(11Z)/18:3(9Z,12Z,15Z)/0:0); DG(20:1(11Z)/18:4(6Z,9Z,12Z,15Z)/0:0); DG(20:1(11Z)/20:0/0:0); DG(20:1(11Z)/20:1(11Z)/0:0); DG(20:1(11Z)/20:2(11Z,14Z)/0:0); DG(20:1(11Z)/20:3(5Z,8Z,11Z)/0:0); DG(20:1(11Z)/20:3(8Z,11Z,14Z)/0:0); DG(20:1(11Z)/20:4(5Z,8Z,11Z,14Z)/0:0); DG(20:1(11Z)/20:4(8Z,11Z,14Z,17Z)/0:0); DG(20:1(11Z)/20:5(5Z,8Z,11Z,14Z,17Z)/0:0); DG(20:1(11Z)/22:0/0:0); DG(20:1(11Z)/22:1(13Z)/0:0); DG(20:1(11Z)/22:2(13Z,16Z)/0:0); DG(20:1(11Z)/22:4(7Z,10Z,13Z,16Z)/0:0); DG(20:1(11Z)/22:5(4Z,7Z,10Z,13Z,16Z)/0:0); DG(20:1(11Z)/22:5(7Z,10Z,13Z,16Z,19Z)/0:0); DG(20:1(11Z)/22:6(4Z,7Z,10Z,13Z,16Z,19Z)/0:0); DG(20:1(11Z)/24:0/0:0); DG(20:1(11Z)/24:1(15Z)/0:0); DG(20:2(11Z,14Z)/14:0/0:0); DG(20:2(11Z,14Z)/14:1(9Z)/0:0); DG(20:2(11Z,14Z)/15:0/0:0); DG(20:2(11Z,14Z)/16:0/0:0); DG(20:2(11Z,14Z)/16:1(9Z)/0:0); DG(20:2(11Z,14Z)/18:0/0:0); DG(20:2(11Z,14Z)/18:1(11Z)/0:0); DG(20:2(11Z,14Z)/18:1(9Z)/0:0); DG(20:2(11Z,14Z)/18:2(9Z,12Z)/0:0); DG(20:2(11Z,14Z)/18:3(6Z,9Z,12Z)/0:0); DG(20:2(11Z,14Z)/18:3(9Z,12Z,15Z)/0:0); DG(20:2(11Z,14Z)/18:4(6Z,9Z,12Z,15Z)/0:0); DG(20:2(11Z,14Z)/20:0/0:0); DG(20:2(11Z,14Z)/20:1(11Z)/0:0); DG(20:2(11Z,14Z)/20:2(11Z,14Z)/0:0); DG(20:2(11Z,14Z)/20:3(5Z,8Z,11Z)/0:0); DG(20:2(11Z,14Z)/20:3(8Z,11Z,14Z)/0:0); DG(20:2(11Z,14Z)/20:4(5Z,8Z,11Z,14Z)/0:0); DG(20:2(11Z,14Z)/20:4(8Z,11Z,14Z,17Z)/0:0); DG(20:2(11Z,14Z)/20:5(5Z,8Z,11Z,14Z,17Z)/0:0); DG(20:2(11Z,14Z)/22:0/0:0); DG(20:2(11Z,14Z)/22:1(13Z)/0:0); DG(20:2(11Z,14Z)/22:2(13Z,16Z)/0:0); DG(20:2(11Z,14Z)/22:4(7Z,10Z,13Z,16Z)/0:0); DG(20:2(11Z,14Z)/22:5(4Z,7Z,10Z,13Z,16Z)/0:0); DG(20:2(11Z,14Z)/22:5(7Z,10Z,13Z,16Z,19Z)/0:0); DG(20:2(11Z,14Z)/22:6(4Z,7Z,10Z,13Z,16Z,19Z)/0:0); DG(20:2(11Z,14Z)/24:0/0:0); DG(20:2(11Z,14Z)/24:1(15Z)/0:0); DG(20:3(5Z,8Z,11Z)/14:0/0:0); DG(20:3(5Z,8Z,11Z)/14:1(9Z)/0:0); DG(20:3(5Z,8Z,11Z)/15:0/0:0); DG(20:3(5Z,8Z,11Z)/16:0/0:0); DG(20:3(5Z,8Z,11Z)/16:1(9Z)/0:0); DG(20:3(5Z,8Z,11Z)/18:0/0:0); DG(20:3(5Z,8Z,11Z)/18:1(11Z)/0:0); DG(20:3(5Z,8Z,11Z)/18:1(9Z)/0:0); DG(20:3(5Z,8Z,11Z)/18:2(9Z,12Z)/0:0); DG(20:3(5Z,8Z,11Z)/18:3(6Z,9Z,12Z)/0:0); DG(20:3(5Z,8Z,11Z)/18:3(9Z,12Z,15Z)/0:0); DG(20:3(5Z,8Z,11Z)/18:4(6Z,9Z,12Z,15Z)/0:0); DG(20:3(5Z,8Z,11Z)/20:0/0:0); DG(20:3(5Z,8Z,11Z)/20:1(11Z)/0:0); DG(20:3(5Z,8Z,11Z)/20:2(11Z,14Z)/0:0); DG(20:3(5Z,8Z,11Z)/20:3(5Z,8Z,11Z)/0:0); DG(20:3(5Z,8Z,11Z)/20:3(8Z,11Z,14Z)/0:0); DG(20:3(5Z,8Z,11Z)/20:4(5Z,8Z,11Z,14Z)/0:0); DG(20:3(5Z,8Z,11Z)/20:4(8Z,11Z,14Z,17Z)/0:0); DG(20:3(5Z,8Z,11Z)/20:5(5Z,8Z,11Z,14Z,17Z)/0:0); DG(20:3(5Z,8Z,11Z)/22:0/0:0); DG(20:3(5Z,8Z,11Z)/22:1(13Z)/0:0); DG(20:3(5Z,8Z,11Z)/22:2(13Z,16Z)/0:0); DG(20:3(5Z,8Z,11Z)/22:4(7Z,10Z,13Z,16Z)/0:0); DG(20:3(5Z,8Z,11Z)/22:5(4Z,7Z,10Z,13Z,16Z)/0:0); DG(20:3(5Z,8Z,11Z)/22:5(7Z,10Z,13Z,16Z,19Z)/0:0); DG(20:3(5Z,8Z,11Z)/22:6(4Z,7Z,10Z,13Z,16Z,19Z)/0:0); DG(20:3(5Z,8Z,11Z)/24:0/0:0); DG(20:3(5Z,8Z,11Z)/24:1(15Z)/0:0); DG(20:3(8Z,11Z,14Z)/14:0/0:0); DG(20:3(8Z,11Z,14Z)/14:1(9Z)/0:0); DG(20:3(8Z,11Z,14Z)/15:0/0:0); DG(20:3(8Z,11Z,14Z)/16:0/0:0); DG(20:3(8Z,11Z,14Z)/16:1(9Z)/0:0); DG(20:3(8Z,11Z,14Z)/18:0/0:0); DG(20:3(8Z,11Z,14Z)/18:1(11Z)/0:0); DG(20:3(8Z,11Z,14Z)/18:1(9Z)/0:0); DG(20:3(8Z,11Z,14Z)/18:2(9Z,12Z)/0:0); DG(20:3(8Z,11Z,14Z)/18:3(6Z,9Z,12Z)/0:0); DG(20:3(8Z,11Z,14Z)/18:3(9Z,12Z,15Z)/0:0); DG(20:3(8Z,11Z,14Z)/18:4(6Z,9Z,12Z,15Z)/0:0); DG(20:3(8Z,11Z,14Z)/20:0/0:0); DG(20:3(8Z,11Z,14Z)/20:1(11Z)/0:0); DG(20:3(8Z,11Z,14Z)/20:2(11Z,14Z)/0:0); DG(20:3(8Z,11Z,14Z)/20:3(5Z,8Z,11Z)/0:0); DG(20:3(8Z,11Z,14Z)/20:3(8Z,11Z,14Z)/0:0); DG(20:3(8Z,11Z,14Z)/20:4(5Z,8Z,11Z,14Z)/0:0); DG(20:3(8Z,11Z,14Z)/20:4(8Z,11Z,14Z,17Z)/0:0); DG(20:3(8Z,11Z,14Z)/20:5(5Z,8Z,11Z,14Z,17Z)/0:0); DG(20:3(8Z,11Z,14Z)/22:0/0:0); DG(20:3(8Z,11Z,14Z)/22:1(13Z)/0:0); DG(20:3(8Z,11Z,14Z)/22:2(13Z,16Z)/0:0); DG(20:3(8Z,11Z,14Z)/22:4(7Z,10Z,13Z,16Z)/0:0); DG(20:3(8Z,11Z,14Z)/22:5(4Z,7Z,10Z,13Z,16Z)/0:0); DG(20:3(8Z,11Z,14Z)/22:5(7Z,10Z,13Z,16Z,19Z)/0:0); DG(20:3(8Z,11Z,14Z)/22:6(4Z,7Z,10Z,13Z,16Z,19Z)/0:0); DG(20:3(8Z,11Z,14Z)/24:0/0:0); DG(20:3(8Z,11Z,14Z)/24:1(15Z)/0:0); DG(20:4(5Z,8Z,11Z,14Z)/14:0/0:0); DG(20:4(5Z,8Z,11Z,14Z)/14:1(9Z)/0:0); DG(20:4(5Z,8Z,11Z,14Z)/15:0/0:0); DG(20:4(5Z,8Z,11Z,14Z)/16:0/0:0); DG(20:4(5Z,8Z,11Z,14Z)/16:1(9Z)/0:0); DG(20:4(5Z,8Z,11Z,14Z)/18:0/0:0); DG(20:4(5Z,8Z,11Z,14Z)/18:1(11Z)/0:0); DG(20:4(5Z,8Z,11Z,14Z)/18:1(9Z)/0:0); DG(20:4(5Z,8Z,11Z,14Z)/18:2(9Z,12Z)/0:0); DG(20:4(5Z,8Z,11Z,14Z)/18:3(6Z,9Z,12Z)/0:0); DG(20:4(5Z,8Z,11Z,14Z)/18:3(9Z,12Z,15Z)/0:0); DG(20:4(5Z,8Z,11Z,14Z)/18:4(6Z,9Z,12Z,15Z)/0:0); DG(20:4(5Z,8Z,11Z,14Z)/20:0/0:0); DG(20:4(5Z,8Z,11Z,14Z)/20:1(11Z)/0:0); DG(20:4(5Z,8Z,11Z,14Z)/20:2(11Z,14Z)/0:0); DG(20:4(5Z,8Z,11Z,14Z)/20:3(5Z,8Z,11Z)/0:0); DG(20:4(5Z,8Z,11Z,14Z)/20:3(8Z,11Z,14Z)/0:0); DG(20:4(5Z,8Z,11Z,14Z)/20:4(5Z,8Z,11Z,14Z)/0:0); DG(20:4(5Z,8Z,11Z,14Z)/20:4(8Z,11Z,14Z,17Z)/0:0); DG(20:4(5Z,8Z,11Z,14Z)/20:5(5Z,8Z,11Z,14Z,17Z)/0:0); DG(20:4(5Z,8Z,11Z,14Z)/22:0/0:0); DG(20:4(5Z,8Z,11Z,14Z)/22:1(13Z)/0:0); DG(20:4(5Z,8Z,11Z,14Z)/22:2(13Z,16Z)/0:0); DG(20:4(5Z,8Z,11Z,14Z)/22:4(7Z,10Z,13Z,16Z)/0:0); DG(20:4(5Z,8Z,11Z,14Z)/22:5(4Z,7Z,10Z,13Z,16Z)/0:0); DG(20:4(5Z,8Z,11Z,14Z)/22:5(7Z,10Z,13Z,16Z,19Z)/0:0); DG(20:4(5Z,8Z,11Z,14Z)/22:6(4Z,7Z,10Z,13Z,16Z,19Z)/0:0); DG(20:4(5Z,8Z,11Z,14Z)/24:0/0:0); DG(20:4(5Z,8Z,11Z,14Z)/24:1(15Z)/0:0); DG(20:4(8Z,11Z,14Z,17Z)/14:0/0:0); DG(20:4(8Z,11Z,14Z,17Z)/14:1(9Z)/0:0); DG(20:4(8Z,11Z,14Z,17Z)/15:0/0:0); DG(20:4(8Z,11Z,14Z,17Z)/16:0/0:0); DG(20:4(8Z,11Z,14Z,17Z)/16:1(9Z)/0:0); DG(20:4(8Z,11Z,14Z,17Z)/18:0/0:0); DG(20:4(8Z,11Z,14Z,17Z)/18:1(11Z)/0:0); DG(20:4(8Z,11Z,14Z,17Z)/18:1(9Z)/0:0); DG(20:4(8Z,11Z,14Z,17Z)/18:2(9Z,12Z)/0:0); DG(20:4(8Z,11Z,14Z,17Z)/18:3(6Z,9Z,12Z)/0:0); DG(20:4(8Z,11Z,14Z,17Z)/18:3(9Z,12Z,15Z)/0:0); DG(20:4(8Z,11Z,14Z,17Z)/18:4(6Z,9Z,12Z,15Z)/0:0); DG(20:4(8Z,11Z,14Z,17Z)/20:0/0:0); DG(20:4(8Z,11Z,14Z,17Z)/20:1(11Z)/0:0); DG(20:4(8Z,11Z,14Z,17Z)/20:2(11Z,14Z)/0:0); DG(20:4(8Z,11Z,14Z,17Z)/20:3(5Z,8Z,11Z)/0:0); DG(20:4(8Z,11Z,14Z,17Z)/20:3(8Z,11Z,14Z)/0:0); DG(20:4(8Z,11Z,14Z,17Z)/20:4(5Z,8Z,11Z,14Z)/0:0); DG(20:4(8Z,11Z,14Z,17Z)/20:4(8Z,11Z,14Z,17Z)/0:0); DG(20:4(8Z,11Z,14Z,17Z)/20:5(5Z,8Z,11Z,14Z,17Z)/0:0); DG(20:4(8Z,11Z,14Z,17Z)/22:0/0:0); DG(20:4(8Z,11Z,14Z,17Z)/22:1(13Z)/0:0); DG(20:4(8Z,11Z,14Z,17Z)/22:2(13Z,16Z)/0:0); DG(20:4(8Z,11Z,14Z,17Z)/22:4(7Z,10Z,13Z,16Z)/0:0); DG(20:4(8Z,11Z,14Z,17Z)/22:5(4Z,7Z,10Z,13Z,16Z)/0:0); DG(20:4(8Z,11Z,14Z,17Z)/22:5(7Z,10Z,13Z,16Z,19Z)/0:0); DG(20:4(8Z,11Z,14Z,17Z)/22:6(4Z,7Z,10Z,13Z,16Z,19Z)/0:0); DG(20:4(8Z,11Z,14Z,17Z)/24:0/0:0); DG(20:4(8Z,11Z,14Z,17Z)/24:1(15Z)/0:0); DG(20:5(5Z,8Z,11Z,14Z,17Z)/14:0/0:0); DG(20:5(5Z,8Z,11Z,14Z,17Z)/14:1(9Z)/0:0); DG(20:5(5Z,8Z,11Z,14Z,17Z)/15:0/0:0); DG(20:5(5Z,8Z,11Z,14Z,17Z)/16:0/0:0); DG(20:5(5Z,8Z,11Z,14Z,17Z)/16:1(9Z)/0:0); DG(20:5(5Z,8Z,11Z,14Z,17Z)/18:0/0:0); DG(20:5(5Z,8Z,11Z,14Z,17Z)/18:1(11Z)/0:0); DG(20:5(5Z,8Z,11Z,14Z,17Z)/18:1(9Z)/0:0); DG(20:5(5Z,8Z,11Z,14Z,17Z)/18:2(9Z,12Z)/0:0); DG(20:5(5Z,8Z,11Z,14Z,17Z)/18:3(6Z,9Z,12Z)/0:0); DG(20:5(5Z,8Z,11Z,14Z,17Z)/18:3(9Z,12Z,15Z)/0:0); DG(20:5(5Z,8Z,11Z,14Z,17Z)/18:4(6Z,9Z,12Z,15Z)/0:0); DG(20:5(5Z,8Z,11Z,14Z,17Z)/20:0/0:0); DG(20:5(5Z,8Z,11Z,14Z,17Z)/20:1(11Z)/0:0); DG(20:5(5Z,8Z,11Z,14Z,17Z)/20:2(11Z,14Z)/0:0); DG(20:5(5Z,8Z,11Z,14Z,17Z)/20:3(5Z,8Z,11Z)/0:0); DG(20:5(5Z,8Z,11Z,14Z,17Z)/20:3(8Z,11Z,14Z)/0:0); DG(20:5(5Z,8Z,11Z,14Z,17Z)/20:4(5Z,8Z,11Z,14Z)/0:0); DG(20:5(5Z,8Z,11Z,14Z,17Z)/20:4(8Z,11Z,14Z,17Z)/0:0); DG(20:5(5Z,8Z,11Z,14Z,17Z)/20:5(5Z,8Z,11Z,14Z,17Z)/0:0); DG(20:5(5Z,8Z,11Z,14Z,17Z)/22:0/0:0); DG(20:5(5Z,8Z,11Z,14Z,17Z)/22:1(13Z)/0:0); DG(20:5(5Z,8Z,11Z,14Z,17Z)/22:2(13Z,16Z)/0:0); DG(20:5(5Z,8Z,11Z,14Z,17Z)/22:4(7Z,10Z,13Z,16Z)/0:0); DG(20:5(5Z,8Z,11Z,14Z,17Z)/22:5(4Z,7Z,10Z,13Z,16Z)/0:0); DG(20:5(5Z,8Z,11Z,14Z,17Z)/22:5(7Z,10Z,13Z,16Z,19Z)/0:0); DG(20:5(5Z,8Z,11Z,14Z,17Z)/22:6(4Z,7Z,10Z,13Z,16Z,19Z)/0:0); DG(20:5(5Z,8Z,11Z,14Z,17Z)/24:0/0:0); DG(20:5(5Z,8Z,11Z,14Z,17Z)/24:1(15Z)/0:0); DG(22:0/14:0/0:0); DG(22:0/14:1(9Z)/0:0); DG(22:0/15:0/0:0); DG(22:0/16:0/0:0); DG(22:0/16:1(9Z)/0:0); DG(22:0/18:0/0:0); DG(22:0/18:1(11Z)/0:0); DG(22:0/18:1(9Z)/0:0); DG(22:0/18:2(9Z,12Z)/0:0); DG(22:0/18:3(6Z,9Z,12Z)/0:0); DG(22:0/18:3(9Z,12Z,15Z)/0:0); DG(22:0/18:4(6Z,9Z,12Z,15Z)/0:0); DG(22:0/20:0/0:0); DG(22:0/20:1(11Z)/0:0); DG(22:0/20:2(11Z,14Z)/0:0); DG(22:0/20:3(5Z,8Z,11Z)/0:0); DG(22:0/20:3(8Z,11Z,14Z)/0:0); DG(22:0/20:4(5Z,8Z,11Z,14Z)/0:0); DG(22:0/20:4(8Z,11Z,14Z,17Z)/0:0); DG(22:0/20:5(5Z,8Z,11Z,14Z,17Z)/0:0)